Pentose phosphate pathway in Escherichia coli SE11
Subsystem of AGORA2 Escherichia coli SE11, a genome-scale metabolic model of Escherichia coli SE11, version 2.01. It holds 29 reactions and 21 genes.

1. 5-dehydro-D-gluconate reductase (5DGLCNR), EC 1.1.1.69
   5-Dehydro-D-gluconate + H+ + NADPH <-> D-gluconate + NADP+  (cytosol)

2. D-gluconate:NAPD oxidoreductase (GLCNOXy), EC 1.1.1.215
   D-gluconate + NADP+ <-> 2-Dehydro-D-gluconate + H+ + NADPH  (cytosol)
   Genes: 6666666.59080.peg.4056

3. gluconokinase (GNK), EC 2.7.1.12
   ATP + D-gluconate -> 6-Phospho-D-gluconate + ADP + H+  (cytosol)
   Genes: 6666666.59080.peg.3926

4. 6-phosphogluconate dehydratase (EDD), EC 4.2.1.12
   6-Phospho-D-gluconate -> 2-Dehydro-3-deoxy-D-gluconate 6-phosphate + H2O  (cytosol)
   Genes: 409438.11.2177_2.peg

5. 2-dehydro-3-deoxy-phosphogluconate aldolase (EDA), EC 4.1.2.14
   2-Dehydro-3-deoxy-D-gluconate 6-phosphate -> Glyceraldehyde 3-phosphate + Pyruvate  (cytosol)

6. 2-Deoxy-D-ribose-5-phosphate acetaldehyde-lyase (DRPAr), EC 4.1.2.4
   2-deoxy-D-ribose 5-phosphate(2-) <-> Acetaldehyde + Glyceraldehyde 3-phosphate  (cytosol)
   Genes: 6666666.59080.peg.4900

7. Transaldolase (TALA), EC 2.2.1.2
   Glyceraldehyde 3-phosphate + Sedoheptulose 7-phosphate <-> D-Erythrose 4-phosphate + D-Fructose 6-phosphate  (cytosol)
   Genes: 409438.11.123_41.peg or 409438.11.2910_41.peg

8. Sedoheptulose 1,7-bisphosphate D-glyceraldehyde-3-phosphate-lyase (FBA3), EC 4.1.2.13
   Sedoheptulose 1,7-bisphosphate <-> Dihydroxyacetone phosphate + D-Erythrose 4-phosphate  (cytosol)
   Genes: 6666666.59080.peg.3407 or 6666666.59080.peg.2552

9. Transketolase (TKT2), EC 2.2.1.1
   D-Erythrose 4-phosphate + D-xylulose 5-phosphate(2-) <-> D-Fructose 6-phosphate + Glyceraldehyde 3-phosphate  (cytosol)
   Genes: 409438.11.2911_42.peg or 409438.11.3375_42.peg

10. Transketolase (TKT1), EC 2.2.1.1
   alpha-D-Ribose 5-phosphate + D-xylulose 5-phosphate(2-) <-> Glyceraldehyde 3-phosphate + Sedoheptulose 7-phosphate  (cytosol)
   Genes: 409438.11.2911_42.peg or 409438.11.3375_42.peg

11. ATPSedoheptulose 7-phosphate 1-phosphotransferase (PFK_3), EC 2.7.1.11
   ATP + Sedoheptulose 7-phosphate -> ADP + H+ + Sedoheptulose 1,7-bisphosphate  (cytosol)
   Genes: 6666666.59080.peg.4434

12. Phosphogluconate Dehydrogenase (GND), EC 1.1.1.351, 1.1.1.44
   6-Phospho-D-gluconate + NADP+ -> CO2 + NADPH + D-ribulose 5-phosphate(2-)  (cytosol)
   Genes: 409438.11.2453_18.peg

13. Ribulose 5-Phosphate 3-Epimerase (RPE), EC 5.1.3.1
   D-ribulose 5-phosphate(2-) <-> D-xylulose 5-phosphate(2-)  (cytosol)
   Genes: 6666666.59080.peg.3867

14. Ribose-5-Phosphate Isomerase (RPI), EC 5.3.1.6
   alpha-D-Ribose 5-phosphate <-> D-ribulose 5-phosphate(2-)  (cytosol)

15. Deoxyribokinase (DRBK), EC 2.7.1.15
   ATP + 2-deoxy-D-ribose -> 2-deoxy-D-ribose 5-phosphate(2-) + ADP + H+  (cytosol)
   Genes: 6666666.59080.peg.4270

16. 2-Deoxy-D-Ribose 1-Phosphate 1, 5-Phosphomutase Ec:5.4.2.7 (r0570)
   2-Deoxy-D-ribose 1-phosphate <-> 2-deoxy-D-ribose 5-phosphate(2-)  (cytosol)
   Genes: 6666666.59080.peg.4902

17. beta-D-Glucose-6-phosphateNADP+ 1-oxoreductase (G6PBDH), EC 1.1.1.49
   beta-D-glucose 6-phosphate + NADP+ <-> 6-phospho-D-glucono-1,5-lactone + H+ + NADPH  (cytosol)
   Genes: 409438.11.2178_46.peg

18. 6-Phosphogluconolactonase (PGL), EC 3.1.1.31
   6-phospho-D-glucono-1,5-lactone + H2O -> 6-Phospho-D-gluconate + H+  (cytosol)
   Genes: 409438.11.947_32.peg

19. glucose 6-phosphate dehydrogenase (G6PDH2)
   D-Glucose 6-phosphate + NADP+ -> 6-phospho-D-glucono-1,5-lactone + H+ + NADPH  (cytosol)
   Genes: 409438.11.2178_46.peg

20. Glucose dehydrogenase (ubiquinone-8 as acceptor), periplasmatic (GLCDepp)
   D-glucose [periplasm] + H2O [periplasm] + Ubiquinone-8 [cytosol] -> D-gluconate [periplasm] + H+ [periplasm] + Ubiquinol-8 [cytosol]

21. beta-D-Glucose:quinone 1-oxoreductase (menaquinone) (GNOXmq)
   beta D-glucose + Menaquinone 8 <-> Gluconolactone + Menaquinol 8  (cytosol)
   Genes: 409438.11.241_17.peg

22. beta-D-Glucose:quinone 1-oxoreductase (ubiquinone), irreversible (GNOXuqi)
   beta D-glucose + Ubiquinone-8 -> Gluconolactone + Ubiquinol-8  (cytosol)
   Genes: 409438.11.241_17.peg

23. L-idonate 5-dehydrogenase (IDOND), EC 1.1.1.264
   5-Dehydro-D-gluconate + H+ + NADH <-> L-Idonate + NAD+  (cytosol)

24. Phosphopentomutase (PPM), EC 5.4.2.-, 5.4.2.2, 5.4.2.7
   alpha-D-Ribose 1-phosphate <-> alpha-D-Ribose 5-phosphate  (cytosol)
   Genes: 6666666.59080.peg.4902

25. Phosphoribosylpyrophosphate Synthetase (PRPPS), EC 2.7.6.1
   ATP + alpha-D-Ribose 5-phosphate <-> AMP + H+ + 5-Phospho-alpha-D-ribose 1-diphosphate  (cytosol)
   Genes: 6666666.59080.peg.1406

26. Ribokinase (RBK), EC 2.7.1.15
   ATP + D-ribose -> ADP + H+ + alpha-D-Ribose 5-phosphate  (cytosol)
   Genes: 6666666.59080.peg.4270

27. D-Ribulokinase (RBK_D), EC 2.7.1.47
   ATP + D-ribulose -> ADP + H+ + D-ribulose 5-phosphate(2-)  (cytosol)
   Genes: 6666666.59080.peg.184

28. L-ribulokinase (L-ribulose) (RBK_L1), EC 2.7.1.16
   ATP + L-Ribulose -> ADP + H+ + L-Ribulose 5-phosphate  (cytosol)
   Genes: 6666666.59080.peg.184

29. Xylulokinase (XYLK), EC 2.7.1.17
   ATP + D-xylulose -> ADP + H+ + D-xylulose 5-phosphate(2-)  (cytosol)
   Genes: 6666666.59080.peg.4067